L_ruminis (behzadk/ParaGEM): Membrane Lipid Metabolism
Organism: an organism or community that the file does not name
26 reactions and 10 genes.
The model file names no subsystems; reactions are grouped by the subsystem or pathway that their identifiers have in BiGG, VMH, KEGG or MetaCyc, so a group may be only a fragment of its pathway.

reaction | equation | compartment | EC | gene rule | PMID
Acyl-CoA dehydrogenase (octadecanoyl-CoA) | FAD + Stearoyl-CoA (n-C18:0CoA) ⇌ FADH2 + Trans-Octadec-2-enoyl-CoA | cytosol | - | - | -
3-cis-2-trans-enoyl-CoA isomerase | Octadecenoyl-CoA (n-C18:1CoA) ⇌ Trans-Octadec-2-enoyl-CoA | cytosol | 5.3.3.8 | KRM82632_1 | -
3-hydroxyacyl-CoA dehydratase (3-hydroxyoctadecanoyl-CoA) | (S)-3-Hydroxyoctadecanoyl-CoA ⇌ H2O + Trans-Octadec-2-enoyl-CoA | cytosol | 4.2.1.134 | - | -
3-cis-2-trans-enoyl-CoA isomerase | Hexadecenoyl-CoA (n-C16:1CoA) ⇌ Trans-Hexadec-2-enoyl-CoA | cytosol | 5.3.3.8 | KRM82632_1 | -
Acyl-CoA dehydrogenase (hexadecanoyl-CoA) | FAD + Palmitoyl-CoA (n-C16:0CoA) ⇌ FADH2 + Trans-Hexadec-2-enoyl-CoA | cytosol | 1.3.99.3 | - | -
3-hydroxyacyl-CoA dehydratase (3-hydroxybutanoyl-CoA) | (S)-3-Hydroxybutanoyl-CoA ⇌ Crotonoyl-CoA + H2O | cytosol | 4.2.1.55 | - | -
3-hydroxyacyl-CoA dehydrogenase (acetoacetyl-CoA) | (S)-3-Hydroxybutanoyl-CoA + NAD+ → Acetoacetyl-CoA + H+ + NADH | cytosol | 1.1.1.35 | KRM82632_1 | -
Acetyl-CoA C-acetyltransferase | 2 Acetyl-CoA ⇌ Acetoacetyl-CoA + CoA | cytosol | 2.3.1.9 | - | -
3-hydroxyacyl-CoA dehydrogenase (3-oxooctadecanoyl-CoA) | (S)-3-Hydroxyoctadecanoyl-CoA + NAD+ → 3-Oxooctadecanoyl-CoA + H+ + NADH | cytosol | 1.1.1.35 | KRM82632_1 | -
Acetyl-CoA acyltransferase (hexadecanoyl-CoA), (r) | 3-Oxooctadecanoyl-CoA + CoA ⇌ Acetyl-CoA + Palmitoyl-CoA (n-C16:0CoA) | cytosol | - | - | -
Acetyl-CoA carboxylase | Acetyl-CoA + ATP + Bicarbonate → ADP + H+ + Malonyl-CoA + Phosphate | cytosol | 6.4.1.2 | KRM83058_1 and KRM83060_1 and KRM83061_1 and KRM83062_1 | -
Malonyl-CoA-ACP transacylase | Acyl carrier protein + Malonyl-CoA ⇌ CoA + Malonyl-[acyl-carrier protein] | cytosol | 2.3.1.86 | KRM83055_1 and KRM83694_1 | -
Beta-ketoacyl-ACP synthase | Acetyl-ACP + H+ + Malonyl-[acyl-carrier protein] → Acyl carrier protein + Acetoacetyl-ACP + CO2 | cytosol | 2.3.1.86 | KRM82272_1 or KRM83053_1 or KRM83057_1 | -
Acetyl-CoA ACP transacylase | Acyl carrier protein + Acetyl-CoA ⇌ Acetyl-ACP + CoA | cytosol | 2.3.1.86 | KRM82272_1 or KRM83053_1 or (KRM83053_1 and KRM83694_1) | -
Beta-ketoacyl-ACP synthase (2) | Acetyl-CoA + H+ + Malonyl-[acyl-carrier protein] → Acetoacetyl-ACP + CO2 + CoA | cytosol | 2.3.1.180 | KRM82272_1 or KRM83053_1 | -
Malonyl-ACP decarboxylase | H+ + Malonyl-[acyl-carrier protein] → Acetyl-ACP + CO2 | cytosol | 4.1.1.87 | KRM82272_1 or KRM83053_1 | -
3-hydroxyacyl-CoA dehydrogenase (3-oxohexanoyl-CoA) | 3-Oxohexanoyl-CoA + H+ + NADH ⇌ (S)-3-Hydroxyhexanoyl-CoA + NAD+ | cytosol | 1.1.1.35 | - | -
3-hydroxyacyl-CoA dehydrogenase (3-oxohexanoyl-CoA) | (S)-3-Hydroxyhexanoyl-CoA + NAD+ → 3-Oxohexanoyl-CoA + H+ + NADH | cytosol | 1.1.1.35 | KRM82632_1 | -
3-hydroxyacyl-CoA dehydrogenase (3-oxooctanoyl-CoA) | 3-Oxooctanoyl-CoA + H+ + NADH ⇌ (S)-3-Hydroxyoctanoyl-CoA + NAD+ | cytosol | 1.1.1.35 | - | -
3-hydroxyacyl-CoA dehydrogenase (3-oxooctanoyl-CoA) | (S)-3-Hydroxyoctanoyl-CoA + NAD+ → 3-Oxooctanoyl-CoA + H+ + NADH | cytosol | 1.1.1.35 | KRM82632_1 | -
3-hydroxyacyl-CoA dehydrogenase (3-oxodecanoyl-CoA) | 3-Oxodecanoyl-CoA + H+ + NADH ⇌ (S)-3-Hydroxydecanoyl-CoA + NAD+ | cytosol | 1.1.1.35 | - | -
3-hydroxyacyl-CoA dehydrogenase (3-oxodecanoyl-CoA) | (S)-3-Hydroxydecanoyl-CoA + NAD+ → 3-Oxodecanoyl-CoA + H+ + NADH | cytosol | 1.1.1.35 | KRM82632_1 | -
3-hydroxyacyl-CoA dehydrogenase (3-oxododecanoyl-CoA) | 3-Oxododecanoyl-CoA + H+ + NADH ⇌ (S)-3-Hydroxydodecanoyl-CoA + NAD+ | cytosol | 1.1.1.35 | - | -
3-hydroxyacyl-CoA dehydrogenase (3-oxododecanoyl-CoA) | (S)-3-Hydroxydodecanoyl-CoA + NAD+ → 3-Oxododecanoyl-CoA + H+ + NADH | cytosol | 1.1.1.35 | KRM82632_1 | -
3-hydroxyacyl-CoA dehydrogenase (3-oxotetradecanoyl-CoA) | 3-Oxotetradecanoyl-CoA + H+ + NADH ⇌ (S)-3-Hydroxytetradecanoyl-CoA + NAD+ | cytosol | 1.1.1.35 | - | -
3-hydroxyacyl-CoA dehydrogenase (3-oxotetradecanoyl-CoA) | (S)-3-Hydroxytetradecanoyl-CoA + NAD+ → 3-Oxotetradecanoyl-CoA + H+ + NADH | cytosol | 1.1.1.35 | KRM82632_1 | -